One subsystem of Path2Models BMID000000140830, a genome-scale metabolic model of Ferroglobus placidus (strain DSM 10642 / AEDII12DO): 1 reaction and 1 gene.
The model assigns no subsystems; reactions are grouped by the KEGG pathway of their KEGG reaction, so a group may be only a fragment of its pathway. Arrows are two-way because the pipeline did not curate directions.

1. 3,4-Dihydroxy-L-phenylalanine carboxy-lyase, EC 4.1.1.25, 4.1.1.28
   H(+) + L-dopa zwitterion <=> CO(2) + dopamine  (intracellular)
   Genes: mfnA [Ferp_1624]

Subsystem: Betalain biosynthesis